Pyruvate metabolism in Bacillus subtilis subsp. subtilis str. 168
Subsystem of iBsu1147 (felipeg210303/GEMcompare), a genome-scale metabolic model of Bacillus subtilis subsp. subtilis str. 168. It holds 7 reactions and 10 genes.
The model file names no subsystems; reactions are grouped by the subsystem or pathway that their identifiers have in BiGG, VMH, KEGG or MetaCyc, so a group may be only a fragment of its pathway.

reaction | equation | compartment | EC | gene rule | PMID
Acetyl-coenzyme A synthetase (EC 6.2.1.1) | Acetate + ATP + CoA + H+ → Acetyl-CoA + AMP + Pyrophosphate | cytosol | 6.2.1.1 | ytcI or acsA | -
Phosphate acetyltransferase (EC 2.3.1.8) | Acetyl-CoA + H+ + Orthophosphate ⇌ Acetyl phosphate + CoA | cytosol | 2.3.1.8 | pta | -
Acetate kinase (EC 2.7.2.1) | Acetate + ATP + H+ → Acetyl phosphate + ADP | cytosol | 2.7.2.1 | ackA | -
L-lactate dehydrogenase (EC 1.1.1.27) | (S)-Lactate + NAD+ ⇌ H+ + NADH + Pyruvate | cytosol | 1.1.1.27 | lctE | -
Pyruvate oxidase [ubiquinone, cytochrome] (EC 1.2.2.2) | 2 H+ + Oxygen + Orthophosphate + Pyruvate → Acetyl phosphate + CO2 + H2O2 | cytosol | 1.2.2.2 | poxB | -
(S)-Lactate acetaldehyde-lyase | (S)-Lactate ⇌ Acetaldehyde + Formate | cytosol | - | - | -
Alcohol dehydrogenase (EC 1.1.1.1);alcohol dehydrogenase(BSU26970) | Ethanol + NAD+ ⇌ Acetaldehyde + H+ + NADH | cytosol | 1.1.1.1 | yogA or adhB or yhfP or adhA | -